Propanoate metabolism in Pseudomonas putida TRO1
Subsystem of AGORA2 Pseudomonas putida TRO1, a genome-scale metabolic model of Pseudomonas putida TRO1, version 2.01. It holds 8 reactions and 20 genes.
Reactions are grouped by the subsystem they have in other AGORA2 strains.

- Acetoacetate + ATP + Coenzyme A -> Acetoacetyl-CoA + AMP + Diphosphate in the cytoplasm. Acetoacetyl Coenzyme A:Acetate Coa-Transferase (EC 6.2.1.16), encoded by C206_RS19135 or C206_RS05630 or ((C206_RS00020 or C206_RS04920 or C206_RS13605 or C206_RS16915 or C206_RS00025 or C206_RS17635 or C206_RS05630 or C206_RS17900 or C206_RS13600) and C206_RS17390).
- ATP + Coenzyme A + Propionate -> ADP + hydrogenphosphate + Propanoyl-CoA in the cytoplasm. Acetate Coenzyme A Ligase (ADP-Forming) (EC 6.2.1.13), encoded by (C206_RS01005 or C206_RS10240) and (C206_RS12940 or C206_RS10640).
- Water + Oxaloacetate + Propanoyl-CoA -> 2-methylcitrate(3-) + Coenzyme A + proton in the cytoplasm. 2-Methylcitrate Synthase (EC 2.3.3.5), encoded by C206_RS20390.
- 2-methylcitrate(3-) -> (Z)-but-2-ene-1,2,3-tricarboxylate + Water in the cytoplasm. 2-methylcitrate dehydratase (EC 4.2.1.79), encoded by C206_RS20375 or C206_RS20385.
- (Z)-but-2-ene-1,2,3-tricarboxylate + Water -> (2S,3R)-3-hydroxybutane-1,2,3-tricarboxylate in the cytoplasm. 2-methylisocitrate dehydratase (EC 4.2.1.99), no gene assigned.
- (2S,3R)-3-hydroxybutane-1,2,3-tricarboxylate <-> Pyruvate + Succinate in the cytoplasm. methylisocitrate lyase (EC 4.1.3.30), encoded by C206_RS20395.
- hydrogenphosphate + Propanoyl-CoA -> Coenzyme A + Propanoyl phosphate in the cytoplasm. Phosphate acetyltransferase (EC 2.3.1.8), encoded by C206_RS11820.
- ATP + Coenzyme A + Propionate -> AMP + Propanoyl-CoA + Diphosphate in the cytoplasm. Acetyl Coenzyme A Synthase (Propionate) (EC 6.2.1.17), encoded by C206_RS01005 or C206_RS10240.

Genes: C206_RS19135, C206_RS05630, C206_RS00020, C206_RS04920, C206_RS13605, C206_RS16915, C206_RS00025, C206_RS17635, C206_RS17900, C206_RS13600, C206_RS17390, C206_RS01005, C206_RS10240, C206_RS12940, C206_RS10640, C206_RS20375, C206_RS20385, C206_RS20395, C206_RS20390, C206_RS11820